Porphyrin and chlorophyll metabolism in an organism or community that the file does not name
Subsystem of PS_DRAM_gapfilled_D-Glucose (NJPBioInfoProjects/bf768_final_project_psimiae_database), a genome-scale metabolic model of an organism or community that the file does not name. It holds 27 reactions and 14 genes.
The model file names no subsystems; reactions are grouped by the subsystem or pathway that their identifiers have in BiGG, VMH, KEGG or MetaCyc, so a group may be only a fragment of its pathway.

1. Precorrin 5 <=> Precorrin 6X (rxn03534_c0), EC 2.1.1.152
   H2O + S-Adenosyl-L-methionine + Precorrin 5 <=> S-Adenosyl-homocysteine + Acetate + 2 H+ + Precorrin 6A  (cytosol)
   Genes: GCF_000698265.1_ASM69826v1_genomic.fna_assembly_NZ_CP007637.1_2249_CDS
   Rhea 18262, 18264; KEGG R05219; MetaNetX MNXR103404

2. adenosylcobyric acid:(R)-1-aminopropan-2-yl phosphate ligase (rxn04384_c0), EC 6.3.1.10
   ATP + (R)-1-Aminopropan-2-yl phosphate + Adenosylcobyric acid => ADP + Phosphate + H+ + Adenosyl cobinamide phosphate  (cytosol)
   Genes: GCF_000698265.1_ASM69826v1_genomic.fna_assembly_NZ_CP007637.1_3961_CDS
   Rhea 21897, 21899; KEGG R06529; MetaNetX MNXR95439

3. Adenosyl cobinamide phosphate guanyltransferase (rxn03537_c0), EC 2.7.7.62
   Adenosyl cobinamide phosphate + GTP => PPi + Adenosylcobinamide-GDP + H+  (cytosol)
   Rhea 22715; KEGG R05222; MetaNetX MNXR95216

4. Adenosylcobalamin 5'-phosphate synthase (rxn03538_c0), EC 2.7.8.26
   Adenosylcobinamide-GDP + alpha-Ribazole => H+ + GMP + Calomide  (cytosol)
   Rhea 16052; KEGG R05223; MetaNetX MNXR125857

5. ATP:cob(I)yrinic acid-a,c-diamide Cobeta-adenosyltransferase (rxn03535_c0), EC 2.5.1.17
   ATP + H+ + Cob(I)yrinate diamide => Triphosphate + Adenosyl cobyrinate diamide  (cytosol)
   Genes: GCF_000698265.1_ASM69826v1_genomic.fna_assembly_NZ_CP007637.1_3964_CDS and GCF_000698265.1_ASM69826v1_genomic.fna_assembly_NZ_CP007637.1_4449_CDS
   Rhea 11531; KEGG R05220; MetaNetX MNXR134526, MNXR109401

6. rxn42230_c0, EC 2.5.1.17
   2 ATP + Reduced-Flavoproteins + 2 Cbi(II) <=> 3 H+ + 2 Triphosphate + 2 Adenosyl cobinamide + Oxidized-Flavoproteins  (cytosol)
   Genes: GCF_000698265.1_ASM69826v1_genomic.fna_assembly_NZ_CP007637.1_3964_CDS and GCF_000698265.1_ASM69826v1_genomic.fna_assembly_NZ_CP007637.1_4449_CDS
   Rhea 14726; MetaNetX MNXR96465

7. rxn04413 (rxn04413_c0), EC 2.7.1.156
   GTP + Adenosyl cobinamide => Adenosyl cobinamide phosphate + GDP + H+  (cytosol)
   Rhea 15768, 15766; KEGG R06558; MetaNetX MNXR110348

8. 5-aminolevulinate hydro-lyase (adding 5-aminolevulinate and cyclizing; porphobilinogen-forming) (rxn00029_c0), EC 4.2.1.24
   2 5-Aminolevulinate => 2 H2O + H+ + Porphobilinogen  (cytosol)
   Genes: GCF_000698265.1_ASM69826v1_genomic.fna_assembly_NZ_CP007637.1_2066_CDS and GCF_000698265.1_ASM69826v1_genomic.fna_assembly_NZ_CP007637.1_5428_CDS
   Rhea 24067; KEGG R00036; MetaNetX MNXR103095

9. porphobilinogen:(4-[2-carboxyethyl]-3-[carboxymethyl]pyrrol-2-yl)methyltransferase (hydrolysing) (rxn00060_c0), EC 2.5.1.61, 4.3.1.8
   4 Porphobilinogen + H2O => 4 NH3 + Hydroxymethylbilane  (cytosol)
   Rhea 13186, 13188; KEGG R00084; MetaNetX MNXR100658

10. Hydroxymethylbilane hydro-lyase(cyclizing) (rxn02264_c0), EC 4.2.1.75
   Hydroxymethylbilane => H2O + UroporphyrinogenIII  (cytosol)
   Rhea 18968; KEGG R03165; MetaNetX MNXR105139

11. Uroporphyrinogen-III carboxy-lyase (rxn02288_c0), EC 4.1.1.37
   4 H+ + UroporphyrinogenIII => 4 CO2 + CoproporphyrinogenIII  (cytosol)
   Rhea 19866, 19868; KEGG R03197; MetaNetX MNXR105140

12. Coproporphyrinogen:oxygen oxidoreductase(decarboxylating) (rxn02303_c0), EC 1.3.3.3
   CoproporphyrinogenIII + O2 + 2 H+ => 2 CO2 + ProtoporphyrinogenIX + 2 H2O  (cytosol)
   Rhea 18258, 18260; KEGG R03220; MetaNetX MNXR96880

13. Protoporphyrinogen-IX:oxygen oxidoreductase (rxn02304_c0), EC 1.3.3.4
   2 ProtoporphyrinogenIX + 3 O2 => 2 Protoporphyrin + 6 H2O  (cytosol)
   Rhea 25579; KEGG R03222; MetaNetX MNXR103128, MNXR103132

14. protoheme ferro-lyase (protoporphyrin-forming) (rxn00224_c0), EC 4.99.1.1
   Protoporphyrin + Fe2+ => Heme + 2 H+  (cytosol)
   Rhea 22587, 22586; KEGG R00310; MetaNetX MNXR99471, MNXR138966

15. S-Adenosyl-L-methionine:uroporphyrin-III C-methyltransferase (rxn02287_c0), EC 2.1.1.107
   2 S-Adenosyl-L-methionine + UroporphyrinogenIII => H+ + Precorrin 2 + 2 S-Adenosyl-homocysteine  (cytosol)
   Rhea 32462, 19090; KEGG R03194; MetaNetX MNXR105137

16. S-Adenosyl-L-methionine:uroporphyrin-III C-methyltransferase (rxn02774_c0), EC 1.3.1.76
   NAD + Precorrin 2 => NADH + 2 H+ + Sirohydrochlorin  (cytosol)
   Rhea 15616; KEGG R03947; MetaNetX MNXR104373

17. S-Adenosyl-L-methionine:uroporphyrin-III C-methyltransferase (rxn02056_c0), EC 4.99.1.4
   Fe2+ + Sirohydrochlorin => 2 H+ + Siroheme  (cytosol)
   Rhea 24361, 24363; KEGG R02864; MetaNetX MNXR104375

18. (S)-4-Amino-5-oxopentanoate 4,5-aminomutase (rxn01629_c0), EC 5.4.3.8
   5-Aminolevulinate <=> L-Glutamate1-semialdehyde  (cytosol)
   Genes: GCF_000698265.1_ASM69826v1_genomic.fna_assembly_NZ_CP007637.1_4857_CDS
   Rhea 14266, 14268; KEGG R02272; MetaNetX MNXR99850

19. L-glutamate-semialdehyde: NADP+ oxidoreductase(L-glutamyl-tRNA(Glu)-forming) (rxn06591_c0), EC 1.2.1.70
   NADPH + H+ + L-Glutamyl-tRNA-Glu <=> NADP + L-Glutamate1-semialdehyde + tRNA-Glu  (cytosol)
   Genes: GCF_000698265.1_ASM69826v1_genomic.fna_assembly_NZ_CP007637.1_708_CDS
   Rhea 12346, 12347; KEGG R04109; MetaNetX MNXR100294

20. L-Glutamate:tRNA(Glu) ligase (AMP-forming) (rxn06937_c0), EC 6.1.1.24, 6.1.1.17
   ATP + L-Glutamate + tRNA-Glu => PPi + AMP + H+ + L-Glutamyl-tRNA-Glu  (cytosol)
   Genes: GCF_000698265.1_ASM69826v1_genomic.fna_assembly_NZ_CP007637.1_3689_CDS
   Rhea 23541, 18400; KEGG R05578; MetaNetX MNXR100295

21. cobalt-precorrin 5A acylhydrolase (rxn07586_c0), EC 3.7.1.12
   H2O + Cobalt-precorrin 5 <=> Acetaldehyde + Cobalt-precorrin 5B  (cytosol)
   Genes: GCF_000698265.1_ASM69826v1_genomic.fna_assembly_NZ_CP007637.1_2438_CDS
   Rhea 26284; KEGG R07772; MetaNetX MNXR96836, MNXR135638

22. ATP:cobinamide Cobeta-adenosyltransferase (rxn05029_c0), EC 2.5.1.17
   ATP + H+ + Cobinamide => Triphosphate + Adenosyl cobinamide  (cytosol)
   Genes: GCF_000698265.1_ASM69826v1_genomic.fna_assembly_NZ_CP007637.1_3964_CDS and GCF_000698265.1_ASM69826v1_genomic.fna_assembly_NZ_CP007637.1_4449_CDS
   Rhea 14728; KEGG R07268; MetaNetX MNXR134792, MNXR110951

23. ATP:cob(I)alamin Co-beta-adenosyltransferase (rxn01084_c0), EC 2.5.1.17
   ATP + Cbl => Calomide + Triphosphate  (cytosol)
   Genes: GCF_000698265.1_ASM69826v1_genomic.fna_assembly_NZ_CP007637.1_3964_CDS and GCF_000698265.1_ASM69826v1_genomic.fna_assembly_NZ_CP007637.1_4449_CDS
   Rhea 28674; KEGG R01492; MetaNetX MNXR126347, MNXR141889

24. Fe(II):oxygen oxidoreductase (rxn00056_c0), EC 1.16.3.1
   O2 + 4 H+ + 4 Fe2+ => 2 H2O + 4 fe3  (cytosol)
   Genes: GCF_000698265.1_ASM69826v1_genomic.fna_assembly_NZ_CP007637.1_5018_CDS and GCF_000698265.1_ASM69826v1_genomic.fna_assembly_NZ_CP007637.1_538_CDS and GCF_000698265.1_ASM69826v1_genomic.fna_assembly_NZ_CP007637.1_1105_CDS
   Rhea 11151, 11149; KEGG R00078; MetaNetX MNXR99561

25. Nicotinate-nucleotide:dimethylbenzimidazole phospho-D-ribosyltransferase (rxn02897_c0), EC 2.4.2.21
   Nicotinate ribonucleotide + Dimethylbenzimidazole <=> H+ + Niacin + alpha-Ribazole 5'-phosphate  (cytosol)
   Genes: GCF_000698265.1_ASM69826v1_genomic.fna_assembly_NZ_CP007637.1_3957_CDS
   Rhea 11197, 11199; KEGG R04148; MetaNetX MNXR101979, MNXR139254

26. alpha-ribazole 5-phosphate phosphatase (rxn03150_c0), EC 3.1.3.73
   alpha-Ribazole 5'-phosphate + H2O => Phosphate + alpha-Ribazole  (cytosol)
   Rhea 30370, 24459; KEGG R04594; MetaNetX MNXR104116

27. adenosylcobyric acid:(R)-1-aminopropan-2-ol ligase (ADP-forming) (rxn05054_c0), EC 6.3.1.10
   ATP + 1-Aminopropan-2-ol + Adenosylcobyric acid => ADP + Phosphate + H+ + Adenosyl cobinamide  (cytosol)
   Genes: GCF_000698265.1_ASM69826v1_genomic.fna_assembly_NZ_CP007637.1_3961_CDS
   Rhea 12575; KEGG R07302; MetaNetX MNXR95438, MNXR138015